iCN718 strain model 470.2917, a genome-scale metabolic model of Acinetobacter baumannii strain 470.2917: subsystems with one or two reactions

Pentose and glucuronate interconversions
1. UDPglucose 6-dehydrogenase, EC 1.1.1.22
   H2O + 2 NAD+ + UDPglucose ⇌ 3 H+ + 2 NADH + UDP-D-glucuronate  (cytosol)
   Genes: ABAYE3802

Galactose metabolism
1. UTP-glucose-1-phosphate uridylyltransferase (irreversible), EC 2.7.7.64, 2.7.7.9
   D-Glucose 1-phosphate + H+ + UTP C9H11N2O15P3 ⇌ Diphosphate + UDPglucose  (cytosol)
   Genes: ABAYE3803
2. UDPglucose 4-epimerase, EC 5.1.3.2
   UDPglucose ⇌ UDPgalactose  (cytosol)
   Genes: ABAYE1562

Ascorbate and aldarate metabolism
1. Aldehyde dehydrogenase  D Glucuronolactone  NADH, EC 1.2.1.3
   D Glucurone C6H8O6 + 2 H2O + NAD+ ⇌ D-Glucarate + 3 H+ + NADH  (cytosol)
   Genes: ABAYE1028 or ABAYE1460 or ABAYE2837

Inositol metabolism
1. Methylmalonate-semialdehyde dehydrogenase (malonic semialdehyde), EC 1.2.1, 1.2.1.18, 1.2.1.27
   CoA + Malonate semialdehyde + NAD+ → Acetyl-CoA + CO2 + NADH  (cytosol)
   Genes: ABAYE1296 or ABAYE3768

D-Glutamine and D-glutamate metabolism
1. GMNA
   D glutamine → D-Glutamate + Ammonium  (cytosol)
   Genes: ABAYE2832 or ABAYE2188
2. Glutamate racemase, EC 5.1.1.3
   D-Glutamate ⇌ L-Glutamate  (cytosol)
   Genes: ABAYE0082 or ABAYE3395

D-Alanine metabolism
1. Alanine racemase, EC 5.1.1.1
   L-Alanine ⇌ D-Alanine  (cytosol)
   Genes: ABAYE1380 or ABAYE3773
2. D-alanine-D-alanine ligase (reversible), EC 6.3.2.4
   2 D-Alanine + ATP C10H12N5O13P3 → ADP C10H12N5O10P2 + D-Alanyl-D-alanine + H+ + Phosphate  (cytosol)
   Genes: ABAYE0150

Coenzymes and prosthetic groups
1. Folate reductase, EC 1.5.1.3
   7,8-Dihydrofolate + NADP+ → Folate + NADPH  (cytosol)
   Genes: ABAYE3315 or ABAYE3644

Biomass and maintenance functions
1. ATP maintenance requirement, EC 3.6.1.15, 3.6.1.3, 3.6.1.5
   ATP C10H12N5O13P3 + H2O → ADP C10H12N5O10P2 + H+ + Phosphate  (cytosol)
2. BIOMASS__3
   46 ATP C10H12N5O13P3 + 0.03 Cav c + 0.02 Lipids c + 0.005 Lps c + 0.027 Peptido + 0.04 Phospholipid c + 0.6 protein + 0.19 RNA c → 46 ADP C10H12N5O10P2 + Biomass: total + 46 Phosphate  (cytosol)

IMAL transport
1. Maltose transport in via proton symport
   H+ [extracellular space] + Maltose C12H22O11 [extracellular space] → H+ [cytosol] + Maltose C12H22O11 [cytosol]

FRU transport
1. D-fructose transport via PEP:Pyr PTS
   D-Fructose [extracellular space] + Phosphoenolpyruvate [cytosol] → D-Fructose 1-phosphate [cytosol] + Pyruvate [cytosol]

GLC transport
1. D-glucose transport via ABC system, EC 3.6.3.17
   ATP C10H12N5O13P3 [cytosol] + D-Glucose [extracellular space] + H2O [cytosol] → ADP C10H12N5O10P2 [cytosol] + D-Glucose [cytosol] + H+ [cytosol] + Phosphate [cytosol]

GLUC transport
1. D gluconate transport via proton symport
   D Gluconate C6H11O7 [extracellular space] + H+ [extracellular space] → D Gluconate C6H11O7 [cytosol] + H+ [cytosol]

MLT transport
1. Maltose transport via ABC system, EC 3.6.3.19
   ATP C10H12N5O13P3 [cytosol] + H2O [cytosol] + Maltose C12H22O11 [extracellular space] → ADP C10H12N5O10P2 [cytosol] + H+ [cytosol] + Maltose C12H22O11 [cytosol] + Phosphate [cytosol]

MNT transport
1. Mannitol transport via PEP:Pyr PTS
   D-Mannitol [extracellular space] + Phosphoenolpyruvate [cytosol] → D-Mannitol 1-phosphate [cytosol] + Pyruvate [cytosol]

NAGA transport
1. N-Acetyl-D-glucosamine transport via PEP:Pyr PTS
   N-Acetyl-D-glucosamine [extracellular space] + Phosphoenolpyruvate [cytosol] → N-Acetyl-D-glucosamine 6-phosphate [cytosol] + Pyruvate [cytosol]

SUC transport
1. Sucrose transport in via ABC transport
   ATP C10H12N5O13P3 [cytosol] + H2O [cytosol] + Sucrose C12H22O11 [extracellular space] → ADP C10H12N5O10P2 [cytosol] + H+ [cytosol] + Phosphate [cytosol] + Sucrose C12H22O11 [cytosol]

TRE transport
1. Trehalose transport in via proton symporter
   H+ [extracellular space] + Trehalose [extracellular space] → H+ [cytosol] + Trehalose [cytosol]

2PG transport
1. D Glycerate 2 phosphate transport inout via proton symport
   D-Glycerate 2-phosphate [extracellular space] + H+ [extracellular space] → D-Glycerate 2-phosphate [cytosol] + H+ [cytosol]

3PG transport
1. 3 Phospho D glycerate transport inout via proton symport
   3-Phospho-D-glycerate [extracellular space] + H+ [extracellular space] → 3-Phospho-D-glycerate [cytosol] + H+ [cytosol]

AKG transport
1. 2 oxoglutarate reversible transport via symport
   2-Oxoglutarate [extracellular space] + H+ [extracellular space] → 2-Oxoglutarate [cytosol] + H+ [cytosol]
   Genes: ABAYE0815

CIT transport
1. Citrate reversible transport via symport
   Citrate [extracellular space] + H+ [extracellular space] → Citrate [cytosol] + H+ [cytosol]

FORMATE transport
1. Formate transport via diffusion
   Formate [extracellular space] → Formate [cytosol]

ICIT transport
1. Isocitrate transport inout via proton symport
   H+ [extracellular space] + Isocitrate [extracellular space] → H+ [cytosol] + Isocitrate [cytosol]

MAL transport
1. Malate transport via proton symport (2 H)
   2 H+ [extracellular space] + L-Malate [extracellular space] → 2 H+ [cytosol] + L-Malate [cytosol]
   Genes: ABAYE1360 or ABAYE1202
2. SUCMALt
   L-Malate [cytosol] + Succinate [extracellular space] ⇌ L-Malate [extracellular space] + Succinate [cytosol]

SUCC transport
1. Succinate transport via proton symport
   H+ [extracellular space] + Succinate [extracellular space] → H+ [cytosol] + Succinate [cytosol]
   Genes: ABAYE2858
2. Succinate transport via ABC system
   ATP C10H12N5O13P3 [cytosol] + H2O [cytosol] + Succinate [extracellular space] → ADP C10H12N5O10P2 [cytosol] + H+ [cytosol] + Phosphate [cytosol] + Succinate [cytosol]

GLYCOLATE transport
1. Glycolate transport via diffusion
   Glycolate C2H3O3 [extracellular space] → Glycolate C2H3O3 [cytosol]

NO3 transport
1. Nitrate transport, extracellular
   Nitrate [extracellular space] → Nitrate [cytosol]
   Genes: ABAYE1150 or ABAYE1725 or ABAYE1768

PI transport
1. Phosphate transport in/out via three Na+ symporter
   3 Sodium [extracellular space] + Phosphate [extracellular space] → 3 Sodium [cytosol] + Phosphate [cytosol]
   Genes: ABAYE3171

SLF transport
1. Sulfate transport via ABC system, EC 3.6.3.25
   ATP C10H12N5O13P3 [cytosol] + H2O [cytosol] + Sulfate [extracellular space] → ADP C10H12N5O10P2 [cytosol] + H+ [cytosol] + Phosphate [cytosol] + Sulfate [cytosol]
   Genes: ABAYE0928 and ABAYE0926 and ABAYE0930 and ABAYE0927

ASP transport
1. L-aspartate transport via ABC system, EC 3.6.3.21
   L-Aspartate [extracellular space] + ATP C10H12N5O13P3 [cytosol] + H2O [cytosol] → ADP C10H12N5O10P2 [cytosol] + L-Aspartate [cytosol] + H+ [cytosol] + Phosphate [cytosol]
   Genes: artP [ABAYE2158] and ABAYE2160 and ABAYE2161 and ABAYE2159
2. L aspartate reversible transport via proton symport
   L-Aspartate [extracellular space] + H+ [extracellular space] → L-Aspartate [cytosol] + H+ [cytosol]
   Genes: ABAYE3346

CYS transport
1. L-cysteine transport via ABC system, EC 3.6.3.21
   ATP C10H12N5O13P3 [cytosol] + L-Cysteine [extracellular space] + H2O [cytosol] → ADP C10H12N5O10P2 [cytosol] + L-Cysteine [cytosol] + H+ [cytosol] + Phosphate [cytosol]
2. L cysteine reversible transport via proton symport
   L-Cysteine [extracellular space] + H+ [extracellular space] → L-Cysteine [cytosol] + H+ [cytosol]

DALA transport
1. D-alanine transport via proton symport
   D-Alanine [extracellular space] + H+ [extracellular space] → D-Alanine [cytosol] + H+ [cytosol]

DGLU transport
1. D glutamate transport in via proton symport
   D-Glutamate [extracellular space] + H+ [extracellular space] → D-Glutamate [cytosol] + H+ [cytosol]

HIS transport
1. L-histidine transport via ABC system, EC 3.6.3.21
   ATP C10H12N5O13P3 [cytosol] + H2O [cytosol] + L-Histidine [extracellular space] → ADP C10H12N5O10P2 [cytosol] + H+ [cytosol] + L-Histidine [cytosol] + Phosphate [cytosol]
   Genes: ABAYE1177 or ABAYE1180 or ABAYE1179 or ABAYE1178
2. L histidine reversible transport via proton symport
   H+ [extracellular space] + L-Histidine [extracellular space] → H+ [cytosol] + L-Histidine [cytosol]

ILE transport
1. L-isoleucine transport via ABC system
   ATP C10H12N5O13P3 [cytosol] + H2O [cytosol] + L-Isoleucine [extracellular space] → ADP C10H12N5O10P2 [cytosol] + H+ [cytosol] + L-Isoleucine [cytosol] + Phosphate [cytosol]
2. L isoleucine reversible transport via proton symport
   H+ [extracellular space] + L-Isoleucine [extracellular space] → H+ [cytosol] + L-Isoleucine [cytosol]
   Genes: ABAYE1619

LEU transport
1. L-leucine transport via ABC system
   ATP C10H12N5O13P3 [cytosol] + H2O [cytosol] + L-Leucine [extracellular space] → ADP C10H12N5O10P2 [cytosol] + H+ [cytosol] + L-Leucine [cytosol] + Phosphate [cytosol]
2. L leucine reversible transport via proton symport
   H+ [extracellular space] + L-Leucine [extracellular space] → H+ [cytosol] + L-Leucine [cytosol]
   Genes: ABAYE1619

LYS transport
1. L-lysine transport via ABC system, EC 3.6.3.21
   ATP C10H12N5O13P3 [cytosol] + H2O [cytosol] + L-Lysine [extracellular space] → ADP C10H12N5O10P2 [cytosol] + H+ [cytosol] + L-Lysine [cytosol] + Phosphate [cytosol]
   Genes: ABAYE2253
2. L lysine transport out via proton antiport reversible
   H+ [extracellular space] + L-Lysine [cytosol] ⇌ H+ [cytosol] + L-Lysine [extracellular space]
   Genes: ABAYE0237 or ABAYE2263 or ABAYE2673 or ABAYE1306

MET transport
1. L-methionine transport via ABC system
   ATP C10H12N5O13P3 [cytosol] + H2O [cytosol] + L-Methionine [extracellular space] → ADP C10H12N5O10P2 [cytosol] + H+ [cytosol] + L-Methionine [cytosol] + Phosphate [cytosol]
   Genes: (ABAYE1365 or ABAYE2168 or ABAYE2167 or ABAYE2638) and (ABAYE2170 or ABAYE1363)
2. L methionine reversible transport via proton symport
   H+ [extracellular space] + L-Methionine [extracellular space] → H+ [cytosol] + L-Methionine [cytosol]

PHE transport
1. L phenylalanine reversible transport via proton symport
   H+ [extracellular space] + L-Phenylalanine [extracellular space] → H+ [cytosol] + L-Phenylalanine [cytosol]
   Genes: ABAYE1600 and (ABAYE1031 or ABAYE0069 or ABAYE0720)
2. L-phenylalanine transport via diffusion (extracellular to cytosol)
   L-Phenylalanine [extracellular space] → L-Phenylalanine [cytosol]

SER transport
1. L-serine transport via ABC system
   ATP C10H12N5O13P3 [cytosol] + H2O [cytosol] + L-Serine [extracellular space] → ADP C10H12N5O10P2 [cytosol] + H+ [cytosol] + Phosphate [cytosol] + L-Serine [cytosol]
2. L serine reversible transport via proton symport
   H+ [extracellular space] + L-Serine [extracellular space] → H+ [cytosol] + L-Serine [cytosol]

THR transport
1. L-threonine transport via ABC system
   ATP C10H12N5O13P3 [cytosol] + H2O [cytosol] + L-Threonine [extracellular space] → ADP C10H12N5O10P2 [cytosol] + H+ [cytosol] + Phosphate [cytosol] + L-Threonine [cytosol]
2. L threonine reversible transport via proton symport
   H+ [extracellular space] + L-Threonine [extracellular space] → H+ [cytosol] + L-Threonine [cytosol]

TRP transport
1. L tryptophan reversible transport via proton symport
   H+ [extracellular space] + L-Tryptophan [extracellular space] → H+ [cytosol] + L-Tryptophan [cytosol]
   Genes: ABAYE1031 or ABAYE0069 or ABAYE0720

TYR transport
1. L tyrosine reversible transport via proton symport
   H+ [extracellular space] + L-Tyrosine [extracellular space] → H+ [cytosol] + L-Tyrosine [cytosol]
   Genes: ABAYE1031 or ABAYE0069 or ABAYE0720
2. L-tyrosine transport
   L-Tyrosine [extracellular space] → L-Tyrosine [cytosol]

VAL transport
1. L-valine transport via ABC system
   ATP C10H12N5O13P3 [cytosol] + H2O [cytosol] + L-Valine [extracellular space] → ADP C10H12N5O10P2 [cytosol] + H+ [cytosol] + Phosphate [cytosol] + L-Valine [cytosol]
2. L valine reversible transport via proton symport
   H+ [extracellular space] + L-Valine [extracellular space] → H+ [cytosol] + L-Valine [cytosol]
   Genes: ABAYE1619

DSER transport
1. D-serine transport via proton symport
   H+ [extracellular space] + D-Serine [extracellular space] → H+ [cytosol] + D-Serine [cytosol]

ORN transport
1. Ornithine transport via ABC system, EC 3.6.3.21
   ATP C10H12N5O13P3 [cytosol] + H2O [cytosol] + Ornithine [extracellular space] → ADP C10H12N5O10P2 [cytosol] + H+ [cytosol] + Ornithine [cytosol] + Phosphate [cytosol]
   Genes: ABAYE2253

PTRC transport
1. Putrescine transport via ABC system, EC 3.6.3.31
   ATP C10H12N5O13P3 [cytosol] + H2O [cytosol] + Putrescine [extracellular space] → ADP C10H12N5O10P2 [cytosol] + H+ [cytosol] + Phosphate [cytosol] + Putrescine [cytosol]

SPRMD transport
1. Spermidine transport via ABC system, EC 3.6.3.31
   ATP C10H12N5O13P3 [cytosol] + H2O [cytosol] + Spermidine [extracellular space] → ADP C10H12N5O10P2 [cytosol] + H+ [cytosol] + Phosphate [cytosol] + Spermidine [cytosol]

UREA transport
1. Urea transport via facilitate diffusion
   Urea CH4N2O [extracellular space] → Urea CH4N2O [cytosol]

CHOLINE transport
1. Choline transport via proton symport
   Choline C5H14NO [extracellular space] + H+ [extracellular space] → Choline C5H14NO [cytosol] + H+ [cytosol]
   Genes: ABAYE2963 or (ABAYE2864 or ABAYE2865 or ABAYE0190)

ADN transport
1. Adenosine transport in via proton symport
   Adenosine [extracellular space] + H+ [extracellular space] → Adenosine [cytosol] + H+ [cytosol]

CYTD transport
1. Cytidine transport in via proton symport
   Cytidine [extracellular space] + H+ [extracellular space] → Cytidine [cytosol] + H+ [cytosol]

DA transport
1. Deoxyadenosine transport in via proton symport
   Deoxyadenosine [extracellular space] + H+ [extracellular space] → Deoxyadenosine [cytosol] + H+ [cytosol]

DC transport
1. Deoxycytidine transport in via proton symport
   Deoxycytidine [extracellular space] + H+ [extracellular space] → Deoxycytidine [cytosol] + H+ [cytosol]

DG transport
1. Deoxyguanosine transport in via proton symport
   Deoxyguanosine [extracellular space] + H+ [extracellular space] → Deoxyguanosine [cytosol] + H+ [cytosol]

DT transport
1. Thymidine transport in via proton symport
   H+ [extracellular space] + Thymidine C10H14N2O5 [extracellular space] → H+ [cytosol] + Thymidine C10H14N2O5 [cytosol]

DU transport
1. Deoxyuridine transport in via proton symport
   Deoxyuridine [extracellular space] + H+ [extracellular space] → Deoxyuridine [cytosol] + H+ [cytosol]

GSN transport
1. Guanosine transport in via proton symport
   Guanosine [extracellular space] + H+ [extracellular space] → Guanosine [cytosol] + H+ [cytosol]

URI transport
1. Uridine transport in via proton symport
   H+ [extracellular space] + Uridine [extracellular space] → H+ [cytosol] + Uridine [cytosol]

CT transport
1. Cytosine transport in via proton symport
   Cytosine [extracellular space] + H+ [extracellular space] → Cytosine [cytosol] + H+ [cytosol]
   Genes: ABAYE2145

XAN transport
1. Xanthine transport in via proton symport
   H+ [extracellular space] + Xanthine [extracellular space] → H+ [cytosol] + Xanthine [cytosol]
   Genes: ABAYE0645

URA transport
1. Uracil transport in via proton symport
   H+ [extracellular space] + Uracil [extracellular space] → H+ [cytosol] + Uracil [cytosol]
   Genes: ABAYE0027 or ABAYE2145

TR transport
1. Taurine transport via ABC system, EC 3.6.3.36
   ATP C10H12N5O13P3 [cytosol] + H2O [cytosol] + Taurine C2H7NO3S [extracellular space] → ADP C10H12N5O10P2 [cytosol] + H+ [cytosol] + Phosphate [cytosol] + Taurine C2H7NO3S [cytosol]
   Genes: (ABAYE3841 or ABAYE3840) and ABAYE3843 and ssuB [ABAYE3844]

ETHA transport
1. Ethanolamine transport inout via proton symport
   Ethanolamine [extracellular space] + H+ [extracellular space] → Ethanolamine [cytosol] + H+ [cytosol]

BETAINE transport
1. Glycine betaine transport via ABC system
   ATP C10H12N5O13P3 [cytosol] + Glycine betaine [extracellular space] + H2O [cytosol] → ADP C10H12N5O10P2 [cytosol] + Glycine betaine [cytosol] + H+ [cytosol] + Phosphate [cytosol]
   Genes: ABAYE3090

BZ transport
1. Benzoate transport (diffusion)
   Benzoate [extracellular space] → Benzoate [cytosol]

Cyanoamino acid metabolism
1. GGGTPP1
   N-Carbamoyl-beta-alanine + L-Glutamate + H+ → Gamma-Glutamyl-beta-cyanoalanine  (cytosol)
   Genes: ABAYE2905
2. GGGTPP2
   3-Aminopropiononitrile + L-Glutamate + H+ → Gamma-Glutamyl-beta-aminopropiononitrile  (cytosol)
   Genes: ABAYE2905

Glycolysis/Gluconeogensis/Butanoate metabolism
1. Acetolactate synthase (step 1)
   H+ + Pyruvate + Thiamine diphosphate → 2-(alpha-Hydroxyethyl)thiamine diphosphate + CO2  (cytosol)

Fatty acid biosynthesis             (nonanoic acid; c9:0)
1. NONACP
   3 Malonyl-[acyl-carrier protein] + 6 NADPH + Propanoyl-ACP → 3 Acyl carrier protein + 3 CO2 + 6 NADP+ + Nonanoyl-ACP  (cytosol)
   Genes: ABAYE1514 or ABAYE1706 or ABAYE2246 or (ABAYE2992 and ABAYE3250 and ABAYE2951 and ABAYE2562 and ABAYE1586)

Fatty acid biosynthesis             (decanoic acid; c10:0)
1. DECACP
   Acetyl-ACP + 4 Malonyl-[acyl-carrier protein] + 8 NADPH → 4 Acyl carrier protein + 4 CO2 + Decanoyl acyl carrier protein + 8 NADP+  (cytosol)
   Genes: ABAYE1514 or ABAYE1706 or ABAYE2246 or (ABAYE2992 and ABAYE3250 and ABAYE2951 and ABAYE2562 and ABAYE1586)

Fatty acid biosynthesis         (undecanoic acid; c11:0)
1. UNDACP
   4 Malonyl-[acyl-carrier protein] + 8 NADPH + Propanoyl-ACP → 4 Acyl carrier protein + 4 CO2 + 8 NADP+ + Undecanoyl-ACP  (cytosol)
   Genes: ABAYE1514 or ABAYE1706 or ABAYE2246 or (ABAYE2992 and ABAYE3250 and ABAYE2951 and ABAYE2562 and ABAYE1586)

Fatty acid biosynthesis         (dodecanoic acid; c12:0)
1. DODECACP
   Acetyl-ACP + 5 Malonyl-[acyl-carrier protein] + 10 NADPH → 5 Acyl carrier protein + 5 CO2 + Dodecanoyl-ACP + 10 NADP+  (cytosol)
   Genes: ABAYE1514 or ABAYE1706 or ABAYE2246 or (ABAYE2992 and ABAYE3250 and ABAYE2951 and ABAYE2562 and ABAYE1586)

Fatty acid biosynthesis           (tridecanoic acid; c13:0)
1. TRIACP
   5 Malonyl-[acyl-carrier protein] + 10 NADPH + Propanoyl-ACP → 5 Acyl carrier protein + 5 CO2 + 10 NADP+ + Tridecanoyl-ACP  (cytosol)
   Genes: ABAYE1514 or ABAYE1706 or ABAYE2246 or (ABAYE2992 and ABAYE3250 and ABAYE2951 and ABAYE2562 and ABAYE1586)

Fatty acid biosynthesis       (tetradecanoic acid; c14:0)
1. TETACP
   Acetyl-ACP + 6 Malonyl-[acyl-carrier protein] + 12 NADPH → 6 Acyl carrier protein + 6 CO2 + 12 NADP+ + Tetradecanoyl-ACP  (cytosol)
   Genes: ABAYE1514 or ABAYE1706 or ABAYE2246 or (ABAYE2992 and ABAYE3250 and ABAYE2951 and ABAYE2562 and ABAYE1586)

Fatty acid biosynthesis     (pentadecanoic acid; c15:0)
1. PENACP
   6 Malonyl-[acyl-carrier protein] + 12 NADPH + Propanoyl-ACP → 6 Acyl carrier protein + 6 CO2 + 12 NADP+ + Pentadecanoyl-ACP  (cytosol)
   Genes: ABAYE1514 or ABAYE1706 or ABAYE2246 or (ABAYE2992 and ABAYE3250 and ABAYE2951 and ABAYE2562 and ABAYE1586)

Fatty acid biosynthesis     (pentadecenoic acid; c15:1)
1. PENEACP
   6 Malonyl-[acyl-carrier protein] + 11 NADPH + Propanoyl-ACP → 6 Acyl carrier protein + 6 CO2 + 11 NADP+ + Pentadecenoyl-ACP  (cytosol)
   Genes: ABAYE1514 or ABAYE1706 or ABAYE2246 or (ABAYE2992 and ABAYE3250 and ABAYE2951 and ABAYE2562 and ABAYE1586)

Fatty acid biosynthesis      (hexadecanoic acid; c16:0)
1. HEXACP
   Acetyl-ACP + 7 Malonyl-[acyl-carrier protein] + 14 NADPH → 7 Acyl carrier protein + 7 CO2 + Hexanoyl acyl carrier protein + 14 NADP+  (cytosol)
   Genes: ABAYE1514 or ABAYE1706 or ABAYE2246 or (ABAYE2992 and ABAYE3250 and ABAYE2951 and ABAYE2562 and ABAYE1586)

Fatty acid biosynthesis      (hexadecenoic acid; c16:1)
1. HEXEACP
   Acetyl-ACP + 7 Malonyl-[acyl-carrier protein] + 13 NADPH → 7 Acyl carrier protein + 7 CO2 + Hexadecenoyl-ACP + 13 NADP+  (cytosol)
   Genes: ABAYE1514 or ABAYE1706 or ABAYE2246 or (ABAYE2992 and ABAYE3250 and ABAYE2951 and ABAYE2562 and ABAYE1586)

Fatty acid biosynthesis     (heptadecanoic acid; c17:0)
1. HEPACP
   7 Malonyl-[acyl-carrier protein] + 14 NADPH + Propanoyl-ACP → 7 Acyl carrier protein + 7 CO2 + Heptadecanoyl-ACP + 14 NADP+  (cytosol)
   Genes: ABAYE1514 or ABAYE1706 or ABAYE2246 or (ABAYE2992 and ABAYE3250 and ABAYE2951 and ABAYE2562 and ABAYE1586)

Fatty acid biosynthesis     (heptadecenoic acid; c17:1)
1. HEPEACP
   7 Malonyl-[acyl-carrier protein] + 13 NADPH + Propanoyl-ACP → 7 Acyl carrier protein + 7 CO2 + Heptadecenoyl-ACP + 13 NADP+  (cytosol)
   Genes: ABAYE1514 or ABAYE1706 or ABAYE2246 or (ABAYE2992 and ABAYE3250 and ABAYE2951 and ABAYE2562 and ABAYE1586)

Fatty acid biosynthesis      (octadecanoic acid; c18:0)
1. OCTACP
   Acetyl-ACP + 8 Malonyl-[acyl-carrier protein] + 16 NADPH → 8 Acyl carrier protein + 8 CO2 + 16 NADP+ + Octanoyl acyl carrier protein  (cytosol)
   Genes: ABAYE1514 or ABAYE1706 or ABAYE2246 or (ABAYE2992 and ABAYE3250 and ABAYE2951 and ABAYE2562 and ABAYE1586)

Fatty acid biosynthesis      (octadecenoic acid; c18:1)
1. OCTEACP
   Acetyl-ACP + 8 Malonyl-[acyl-carrier protein] + 15 NADPH → 8 Acyl carrier protein + 8 CO2 + 15 NADP+ + Octadecenoyl-ACP  (cytosol)
   Genes: ABAYE1514 or ABAYE1706 or ABAYE2246 or (ABAYE2992 and ABAYE3250 and ABAYE2951 and ABAYE2562 and ABAYE1586)

Fatty acid biosynthesis     (nonadecanoic acid; c19:0)
1. NONAACP
   8 Malonyl-[acyl-carrier protein] + 16 NADPH + Propanoyl-ACP → 8 Acyl carrier protein + 8 CO2 + 16 NADP+ + Nonadecanoyl-ACP  (cytosol)
   Genes: ABAYE1514 or ABAYE1706 or ABAYE2246 or (ABAYE2992 and ABAYE3250 and ABAYE2951 and ABAYE2562 and ABAYE1586)

Fatty acid biosynthesis     (nonadecenoic acid; c19:1)
1. NONEACP
   8 Malonyl-[acyl-carrier protein] + 15 NADPH + Propanoyl-ACP → 8 Acyl carrier protein + 8 CO2 + 15 NADP+ + Nonadecenoyl-ACP  (cytosol)
   Genes: ABAYE1514 or ABAYE1706 or ABAYE2246 or (ABAYE2992 and ABAYE3250 and ABAYE2951 and ABAYE2562 and ABAYE1586)

Fatty acid biosynthesis          (eicosanoic acid; c20:0)
1. EICACP
   Acetyl-ACP + 9 Malonyl-[acyl-carrier protein] + 18 NADPH → 9 Acyl carrier protein + 9 CO2 + Eicosanoyl-ACP + 18 NADP+  (cytosol)
   Genes: ABAYE1514 or ABAYE1706 or ABAYE2246 or (ABAYE2992 and ABAYE3250 and ABAYE2951 and ABAYE2562 and ABAYE1586)

Fatty acid metabolism           (decanoic acid; c10:0)
1. DECACID
   ATP C10H12N5O13P3 + 5 CoA + Decanoic acid + 4 FAD + 4 NAD+ → 5 Acetyl-CoA + AMP C10H12N5O7P + 4 FADH2 + 4 NADH + Diphosphate  (cytosol)
   Genes: (ABAYE2630 or ABAYE3678) and ABAYE1145 and (ABAYE0436 or ABAYE1204 or ABAYE2631) and (ABAYE1411 or ABAYE2460 or ABAYE3470) and (ABAYE0915 or ABAYE2065 or ABAYE2290 or ABAYE2304 or ABAYE2311 or ABAYE2369 or ABAYE2370 or ABAYE2628 or ABAYE2852 or ABAYE3186 or ABAYE3470 or ABAYE3763 or ABAYE3764) and ABAYE3097 and ABAYE3471

Fatty acid metabolism           (dodecanoic acid; c12:0)
1. DODECACID
   ATP C10H12N5O13P3 + 6 CoA + Dodecanoic acid + 5 FAD + 5 NAD+ → 6 Acetyl-CoA + AMP C10H12N5O7P + 5 FADH2 + 5 NADH + Diphosphate  (cytosol)
   Genes: (ABAYE2630 or ABAYE3678) and ABAYE1145 and (ABAYE0436 or ABAYE1204 or ABAYE2631) and (ABAYE1411 or ABAYE2460 or ABAYE3470) and (ABAYE0915 or ABAYE2065 or ABAYE2290 or ABAYE2304 or ABAYE2311 or ABAYE2369 or ABAYE2370 or ABAYE2628 or ABAYE2852 or ABAYE3186 or ABAYE3470 or ABAYE3763 or ABAYE3764) and ABAYE3097 and ABAYE3471

Fatty acid metabolism        (tetradecanoic acid; c14:0)
1. TETDECACID
   ATP C10H12N5O13P3 + 7 CoA + 6 FAD + 6 NAD+ + Tetradecanoic acid → 7 Acetyl-CoA + AMP C10H12N5O7P + 6 FADH2 + 6 NADH + Diphosphate  (cytosol)
   Genes: (ABAYE2630 or ABAYE3678) and ABAYE1145 and (ABAYE0436 or ABAYE1204 or ABAYE2631) and (ABAYE1411 or ABAYE2460 or ABAYE3470) and (ABAYE0915 or ABAYE2065 or ABAYE2290 or ABAYE2304 or ABAYE2311 or ABAYE2369 or ABAYE2370 or ABAYE2628 or ABAYE2852 or ABAYE3186 or ABAYE3470 or ABAYE3763 or ABAYE3764) and ABAYE3097 and ABAYE3471

Fatty acid metabolism      (pentadecanoic acid; c15:0)
1. PENDECACID
   ATP C10H12N5O13P3 + 7 CoA + 6 FAD + 6 NAD+ + Pentadecanoic acid → 6 Acetyl-CoA + AMP C10H12N5O7P + 6 FADH2 + 6 NADH + Propanoyl-CoA + Diphosphate  (cytosol)
   Genes: (ABAYE2630 or ABAYE3678) and ABAYE1145 and (ABAYE0436 or ABAYE1204 or ABAYE2631) and (ABAYE1411 or ABAYE2460 or ABAYE3470) and (ABAYE0915 or ABAYE2065 or ABAYE2290 or ABAYE2304 or ABAYE2311 or ABAYE2369 or ABAYE2370 or ABAYE2628 or ABAYE2852 or ABAYE3186 or ABAYE3470 or ABAYE3763 or ABAYE3764) and ABAYE3097 and ABAYE3471

Fatty acid metabolism       (hexadecanoic acid; c16:0)
1. HEXDECACID
   ATP C10H12N5O13P3 + 8 CoA + 7 FAD + Hexadecanoic acid + 7 NAD+ → 8 Acetyl-CoA + AMP C10H12N5O7P + 7 FADH2 + 7 NADH + Diphosphate  (cytosol)
   Genes: (ABAYE2630 or ABAYE3678) and ABAYE1145 and (ABAYE0436 or ABAYE1204 or ABAYE2631) and (ABAYE1411 or ABAYE2460 or ABAYE3470) and (ABAYE0915 or ABAYE2065 or ABAYE2290 or ABAYE2304 or ABAYE2311 or ABAYE2369 or ABAYE2370 or ABAYE2628 or ABAYE2852 or ABAYE3186 or ABAYE3470 or ABAYE3763 or ABAYE3764) and ABAYE3097 and ABAYE3471

Fatty acid metabolism       (hexadecenoic acid; c16:1)
1. HEXEDECACID
   ATP C10H12N5O13P3 + 8 CoA + 7 FAD + Hexadecenoic acid + 7 NAD+ → 8 Acetyl-CoA + AMP C10H12N5O7P + 7 FADH2 + 7 NADH + Diphosphate  (cytosol)
   Genes: (ABAYE2630 or ABAYE3678) and ABAYE1145 and (ABAYE0436 or ABAYE1204 or ABAYE2631) and (ABAYE1411 or ABAYE2460 or ABAYE3470) and (ABAYE0915 or ABAYE2065 or ABAYE2290 or ABAYE2304 or ABAYE2311 or ABAYE2369 or ABAYE2370 or ABAYE2628 or ABAYE2852 or ABAYE3186 or ABAYE3470 or ABAYE3763 or ABAYE3764) and ABAYE3097 and ABAYE3471

Fatty acid metabolism       (heptadecanoic acid; c17:0)
1. HEPDECACID
   ATP C10H12N5O13P3 + 8 CoA + 7 FAD + Heptadecanoic acid + 7 NAD+ → 7 Acetyl-CoA + AMP C10H12N5O7P + 7 FADH2 + 7 NADH + Propanoyl-CoA + Diphosphate  (cytosol)
   Genes: (ABAYE2630 or ABAYE3678) and ABAYE1145 and (ABAYE0436 or ABAYE1204 or ABAYE2631) and (ABAYE1411 or ABAYE2460 or ABAYE3470) and (ABAYE0915 or ABAYE2065 or ABAYE2290 or ABAYE2304 or ABAYE2311 or ABAYE2369 or ABAYE2370 or ABAYE2628 or ABAYE2852 or ABAYE3186 or ABAYE3470 or ABAYE3763 or ABAYE3764) and ABAYE3097 and ABAYE3471

Fatty acid metabolism       (heptadecenoic acid; c17:1)
1. HEPEDECACID
   ATP C10H12N5O13P3 + 8 CoA + 7 FAD + Heptadecenoic acid + 7 NAD+ → 7 Acetyl-CoA + AMP C10H12N5O7P + 7 FADH2 + 7 NADH + Propanoyl-CoA + Diphosphate  (cytosol)
   Genes: (ABAYE2630 or ABAYE3678) and ABAYE1145 and (ABAYE0436 or ABAYE1204 or ABAYE2631) and (ABAYE1411 or ABAYE2460 or ABAYE3470) and (ABAYE0915 or ABAYE2065 or ABAYE2290 or ABAYE2304 or ABAYE2311 or ABAYE2369 or ABAYE2370 or ABAYE2628 or ABAYE2852 or ABAYE3186 or ABAYE3470 or ABAYE3763 or ABAYE3764) and ABAYE3097 and ABAYE3471

Fatty acid metabolism        (octadecanoic acid; c18:0)
1. OCTDECACID
   ATP C10H12N5O13P3 + 9 CoA + 8 FAD + 8 NAD+ + Octadecanoic acid → 9 Acetyl-CoA + AMP C10H12N5O7P + 8 FADH2 + 8 NADH + Diphosphate  (cytosol)
   Genes: (ABAYE2630 or ABAYE3678) and ABAYE1145 and (ABAYE0436 or ABAYE1204 or ABAYE2631) and (ABAYE1411 or ABAYE2460 or ABAYE3470) and (ABAYE0915 or ABAYE2065 or ABAYE2290 or ABAYE2304 or ABAYE2311 or ABAYE2369 or ABAYE2370 or ABAYE2628 or ABAYE2852 or ABAYE3186 or ABAYE3470 or ABAYE3763 or ABAYE3764) and ABAYE3097 and ABAYE3471

Fatty acid metabolism        (octadecenoic acid; c18:1)
1. OCTEDECACID
   ATP C10H12N5O13P3 + 9 CoA + 8 FAD + 8 NAD+ + Octadecenoic acid → 9 Acetyl-CoA + AMP C10H12N5O7P + 8 FADH2 + 8 NADH + Diphosphate  (cytosol)
   Genes: (ABAYE2630 or ABAYE3678) and ABAYE1145 and (ABAYE0436 or ABAYE1204 or ABAYE2631) and (ABAYE1411 or ABAYE2460 or ABAYE3470) and (ABAYE0915 or ABAYE2065 or ABAYE2290 or ABAYE2304 or ABAYE2311 or ABAYE2369 or ABAYE2370 or ABAYE2628 or ABAYE2852 or ABAYE3186 or ABAYE3470 or ABAYE3763 or ABAYE3764) and ABAYE3097 and ABAYE3471

Transport, Extracellular
1. Ammonia reversible transport
   Ammonium [extracellular space] ⇌ Ammonium [cytosol]
   Genes: ABAYE0735 or ABAYE3548
2. H2O transport via diffusion
   H2O [extracellular space] ⇌ H2O [cytosol]